Generated by homology with MetaCyc database (JunGeng/Microbiota-D3): bile acids degradation
Organism: Coprobacillus cateniformis
5 reactions and 2 genes.

reaction | equation | compartment | EC | gene rule | PMID
glycocholate hydrolase | glycocholate + H2O => cholate + glycine | system | 3.5.1.24 | WP_008790863.1 | -
12alpha-hydroxy-3-oxochol-4,6-dien-24-oyl-CoA 6-reductase | 12alpha-hydroxy-3-oxochol-4,6-dien-24-oyl-CoA + NADH + H+ => 12alpha-hydroxy-3-oxochol-4-en-24-oyl-CoA + NAD+ | system | 1.3.1.114 | WP_108912058.1 | -
12alpha-hydroxy-3-oxochol-4-en-24-oyl-CoA 4-reductase | 12alpha-hydroxy-3-oxochol-4-en-24-oyl-CoA + NADH + H+ => 12alpha-hydroxy-3-oxocholan-24-oyl-CoA + NAD+ | system | 1.3.1.114 | WP_108912058.1 | -
3-oxochol-4,6-dien-24-oyl-CoA 6-reductase | 3-oxochol-4,6-dien-24-oyl-CoA + NADH + H+ => 3-oxochol-4-en-24-oyl-CoA + NAD+ | system | 1.3.1.114 | WP_108912058.1 | -
3-oxochol-4-en-24-oyl-CoA 4-reductase | 3-oxochol-4-en-24-oyl-CoA + NADH + H+ => 3-oxocholan-24-oyl-CoA + NAD+ | system | 1.3.1.114 | WP_108912058.1 | -